Generated by homology with MetaCyc database (JunGeng/Microbiota-D3): reductive TCA cycle I
Organism: Thomasclavelia ramosa DSM 1402
4 reactions and 4 genes.

1. fumarase;fumarate hydratase;fumarase C;fumarase A;fumarase B, EC 4.2.1.2
   (S)-malate <-> fumarate + H2O  (system)
   Genes: WP_003537279.1
   Rhea 12463; KEGG R01082

2. citrate hydro-lyase;citrate dehydratase;citrate hydro-lyase (cis-aconitate-forming);aconitase;aconitate hydratase;Cytoplasmic aconitate hydratase
   citrate <-> cis-aconitate + H2O  (system)
   Genes: I6I62_RS11545
   Rhea 10231; KEGG R01325

3. D-threo-isocitrate hydro-lyase (cis-aconitate-forming);aconitate hydratase;aconitase
   cis-aconitate + H2O <-> D-threo-isocitrate  (system)
   Genes: I6I62_RS11545
   Rhea 22147; KEGG R01900

4. pyruvate synthase;pyruvate:ferredoxin oxidoreductase;pyruvate ferredoxin oxidoreductase;pyruvate-ferredoxin oxidoreductase, EC 1.2.7.1
   CoA + 2 Oxidized-ferredoxins + pyruvate <-> acetyl-CoA + CO2 + H+ + 2 Reduced-ferredoxins  (system)
   Genes: nifJ or WP_008791245.1
   Rhea 12768; KEGG R01196